Pathway: Metabolic pathways - Python bivittatus (Burmese python) (part 10 of 14)
KEGG pathway pbi01100
Organism: Python bivittatus (Burmese python) (Eukaryotes > Animals > Reptiles > Squamata)
Projected from a reference pathway through KEGG orthologs, so not all of it need apply to this organism.

[Further reactions]
- UDP-glucuronate <=> D-Glucuronate. UDP-glucuronate + H2O <=> UDP + D-Glucuronate (R08615, EC 2.4.1.17). Catalysed by glucuronosyltransferase: UGT2A2, 103068173.
- D-Glucuronolactone <=> D-Glucarate. D-Glucuronolactone + NAD+ + 2 H2O <=> D-Glucarate + NADH + H+ (R02957, EC 1.2.1.3). Catalysed by aldehyde dehydrogenase (NAD+): ALDH2, ALDH16A1, ALDH3A2; aldehyde dehydrogenase family 9 member A1: ALDH9A1; aldehyde dehydrogenase family 7 member A1: ALDH7A1.
- L-Arabitol <=> L-Arabinose. L-Arabitol + NAD+ <=> L-Arabinose + NADH + H+ (R01758, EC 1.1.1.21). Catalysed by aldehyde reductase: 103050065.
- L-Arabitol <=> L-Arabinose. L-Arabitol + NADP+ <=> L-Arabinose + NADPH + H+ (R01759, EC 1.1.1.21). Catalysed by aldehyde reductase: 103050065.
- (GlcNAc)3 (Man)3 (Asn)1 <=> (GlcNAc)3 (LFuc)1 (Man)3 (Asn)1. GDP-L-fucose + G00014 <=> GDP + G10770 (R09319, EC 2.4.1.68). Catalysed by glycoprotein 6-alpha-L-fucosyltransferase: FUT8.
- (Gal)1 (GlcNAc)3 (LFuc)1 (Man)3 (Asn)1 <=> (Gal)1 (GlcNAc)2 (LFuc)1 (Man)3 (Asn)1. G13057 + H2O <=> N-Acetyl-D-glucosamine + G13058 (R09323, EC 3.2.1.52). Catalysed by hexosaminidase: HEXD (103061050), 103063121.
- Indole-3-acetaldehyde <=> Indole-3-acetate. Indole-3-acetaldehyde + NAD+ + H2O <=> Indole-3-acetate + NADH + H+ (R02678, EC 1.2.1.3). Catalysed by aldehyde dehydrogenase (NAD+): ALDH2, ALDH16A1, ALDH3A2; aldehyde dehydrogenase family 9 member A1: ALDH9A1; aldehyde dehydrogenase family 7 member A1: ALDH7A1.
- L-Tryptophan <=> Indolepyruvate. L-Tryptophan + H2O + Oxygen <=> Indolepyruvate + Ammonia + Hydrogen peroxide (R00677, EC 1.4.3.2). Catalysed by L-amino-acid oxidase: 103050915, 103053826, 103058185.
- 3,4-Dihydroxyphenylacetaldehyde <=> 3,4-Dihydroxyphenylacetate. 3,4-Dihydroxyphenylacetaldehyde + NAD+ + H2O <=> 3,4-Dihydroxyphenylacetate + NADH + H+ (R03300, EC 1.2.1.5). Catalysed by aldehyde dehydrogenase (NAD(P)+): 103048818, ALDH3B1, 103059634, 103063313.
- 3,4-Dihydroxyphenylacetaldehyde <=> 3,4-Dihydroxyphenylacetate. 3,4-Dihydroxyphenylacetaldehyde + NADP+ + H2O <=> 3,4-Dihydroxyphenylacetate + NADPH + H+ (R03302, EC 1.2.1.5). Catalysed by aldehyde dehydrogenase (NAD(P)+): 103048818, ALDH3B1, 103059634, 103063313.
- L-Formylkynurenine <=> Formylanthranilate. L-Formylkynurenine + H2O <=> Formylanthranilate + L-Alanine (R03936, EC 3.7.1.3). Catalysed by kynureninase: KYNU, 103059530.
- Formylanthranilate <=> Anthranilate. Formylanthranilate + H2O <=> Formate + Anthranilate (R00988, EC 3.5.1.9). Catalysed by arylformamidase: AFMID.
- Anthranilate <=> L-Kynurenine. L-Kynurenine + H2O <=> Anthranilate + L-Alanine (R00987, EC 3.7.1.3). Catalysed by kynureninase: KYNU, 103059530.
- L-Kynurenine <=> 4-(2-Aminophenyl)-2,4-dioxobutanoate. L-Kynurenine + 2-Oxoglutarate <=> 4-(2-Aminophenyl)-2,4-dioxobutanoate + L-Glutamate (R01956, EC 2.6.1.7). Catalysed by kynurenine---oxoglutarate transaminase / cysteine-S-conjugate beta-lyase / glutamine---phenylpyruvate transaminase: KYAT3, KYAT1; kynurenine/2-aminoadipate aminotransferase: AADAT.
- 3-Hydroxyanthranilate <=> Cinnavalininate. 2 3-Hydroxyanthranilate + 4 Oxygen <=> Cinnavalininate + 2 Superoxide + 2 Hydrogen peroxide + 2 H+ (R02670, EC 1.11.1.6). Catalysed by catalase: CAT.
- Nicotinate D-ribonucleotide <=> Nicotinate. Nicotinate D-ribonucleotide + Diphosphate + ADP + Orthophosphate <=> Nicotinate + 5-Phospho-alpha-D-ribose 1-diphosphate + ATP + H2O + H+ (R01724, EC 6.3.4.21). Catalysed by nicotinate phosphoribosyltransferase: NAPRT (103064416).
- Nicotinamide <=> 1-Methylnicotinamide. S-Adenosyl-L-methionine + Nicotinamide + H+ <=> S-Adenosyl-L-homocysteine + 1-Methylnicotinamide (R01269, EC 2.1.1.1). Catalysed by nicotinamide N-methyltransferase: 103049922, 103060931.
- 1-Methylnicotinamide <=> N1-Methyl-4-pyridone-5-carboxamide. 1-Methylnicotinamide + Oxygen + H2O <=> N1-Methyl-4-pyridone-5-carboxamide + Hydrogen peroxide + H+ (R04085, EC 1.2.3.1). Catalysed by aldehyde oxidase: AOX1.
- 1-Methylnicotinamide <=> N1-Methyl-2-pyridone-5-carboxamide. 1-Methylnicotinamide + Oxygen + H2O <=> N1-Methyl-2-pyridone-5-carboxamide + Hydrogen peroxide + H+ (R08408, EC 1.2.3.1). Catalysed by aldehyde oxidase: AOX1.
- Nicotinate D-ribonucleotide <=> Deamino-NAD+. Deamino-NAD+ + H2O <=> AMP + Nicotinate D-ribonucleotide (R03004, EC 3.6.1.22, 3.6.1.9). Catalysed by ectonucleotide pyrophosphatase/phosphodiesterase family member 1/3: ENPP1, ENPP3; NAD+ diphosphatase: NUDT12 (103056154), NUDT13 (103060774).
- Nicotinate D-ribonucleotide <=> Nicotinate D-ribonucleoside. Nicotinate D-ribonucleotide + H2O <=> Nicotinate D-ribonucleoside + Orthophosphate (R03346, EC 3.1.3.5). Catalysed by 5'-nucleotidase: NT5C1A, NT5M, NT5C2, NT5C1B, NT5C; 5'-nucleotidase: NT5E.
- Nicotinate D-ribonucleoside <=> Nicotinate. Nicotinate D-ribonucleoside + Orthophosphate <=> Nicotinate + alpha-D-Ribose 1-phosphate + H+ (R02295, EC 2.4.2.1). Catalysed by purine-nucleoside phosphorylase: PNP.
- Nicotinate D-ribonucleotide <=> Nicotinate D-ribonucleoside. Nicotinate D-ribonucleotide + ADP <=> Nicotinate D-ribonucleoside + ATP (R03347, EC 2.7.1.173). Catalysed by nicotinamide/nicotinate riboside kinase: NMRK1 (103050142), NMRK2 (103055757), 103064836.
- NAD+ <=> Nicotinamide. NAD+ + H2O <=> Nicotinamide + ADP-ribose (R00102, EC 3.2.2.6). Catalysed by ADP-ribosyl cyclase 1: 103059310; NAD(+) hydrolase SARM1: SARM1 (103059220).
- NAD+ <=> NADP+. ATP + NAD+ <=> ADP + NADP+ (R00104, EC 2.7.1.23). Catalysed by NAD+ kinase: NADK (103056517), NADK2 (103065618).
- NAD+ <=> Nicotinamide. NAD+ + Histone N6-acetyl-L-lysine + H2O <=> Nicotinamide + Histone-L-lysine + O-Acetyl-ADP-ribose + H+ (R10633, EC 2.3.1.286). Catalysed by NAD-dependent protein deacetylase sirtuin 1: SIRT1 (103054603); NAD-dependent protein deacetylase sirtuin 2: SIRT2 (103058243); NAD-dependent protein deacetylase sirtuin 3: SIRT3 (103067152); NAD-dependent protein deacetylase/lipoamidase sirtuin 4: SIRT4 (103053168); NAD-dependent protein deacetylase sirtuin 5: SIRT5 (103051631); NAD-dependent protein deacetylase sirtuin 6: SIRT6 (103068171); NAD-dependent protein deacetylase sirtuin 7: SIRT7 (103063418).
- NAD+ <=> Nicotinamide. NAD+ + Protein N6-acetyl-L-lysine + H2O <=> Nicotinamide + Protein lysine + O-Acetyl-ADP-ribose + H+ (R10634, EC 2.3.1.286). Catalysed by NAD-dependent protein deacetylase sirtuin 1: SIRT1; NAD-dependent protein deacetylase sirtuin 2: SIRT2; NAD-dependent protein deacetylase sirtuin 3: SIRT3; NAD-dependent protein deacetylase/lipoamidase sirtuin 4: SIRT4; NAD-dependent protein deacetylase sirtuin 5: SIRT5; NAD-dependent protein deacetylase sirtuin 6: SIRT6; NAD-dependent protein deacetylase sirtuin 7: SIRT7.
- NAD+ <=> NADP+. NADPH + NAD+ + H+ <=> NADP+ + NADH + H+ (R13176, EC 7.1.1.1). Catalysed by proton-translocating NAD(P)+ transhydrogenase: 103052898, NNT (103062316).
- dGDP <=> dGTP. dGTP + Pyruvate <=> dGDP + Phosphoenolpyruvate (R01858, EC 2.7.1.40). Catalysed by pyruvate kinase: PKM; pyruvate kinase isozymes R/L: PKLR.
- dGDP <=> dGMP. ATP + dGMP <=> ADP + dGDP (R02090, EC 2.7.4.8). Catalysed by guanylate kinase: GUK1.
- dCDP <=> dCMP. ATP + dCMP <=> ADP + dCDP (R01665, EC 2.7.4.14). Catalysed by UMP-CMP kinase: CMPK1; UMP-CMP kinase 2, mitochondrial: CMPK2.
- dCDP <=> dCMP. dCDP + H2O <=> dCMP + Orthophosphate (R01667, EC 3.6.1.12). Catalysed by dCTP diphosphatase: DCTPP1.
- Links Enzyme N6-(lipoyl)lysine + 4-Methyl-2-oxopentanoate and [Dihydrolipoyllysine-residue (2-methylpropanoyl)transferase] S-(3-methylbutanoyl)dihydrolipoyllysine. 4-Methyl-2-oxopentanoate + Enzyme N6-(lipoyl)lysine <=> [Dihydrolipoyllysine-residue (2-methylpropanoyl)transferase] S-(3-methylbutanoyl)dihydrolipoyllysine + CO2 (R01702, EC 1.2.4.4). Catalysed by 2-oxoisovalerate dehydrogenase E1 component subunit alpha: BCKDHA; 2-oxoisovalerate dehydrogenase E1 component subunit beta: BCKDHB.
- L-Arginine <=> N(omega)-Hydroxyarginine. L-Arginine + Oxygen + NADPH + H+ <=> N(omega)-Hydroxyarginine + NADP+ + H2O (R00558, EC 1.14.13.39). Catalysed by nitric-oxide synthase, brain: NOS1 (103052972); nitric-oxide synthase, inducible: NOS2 (103051066); nitric-oxide synthase, endothelial: NOS3 (103065136).
- N(omega)-Hydroxyarginine <=> Nitric oxide. NADPH + 2 N(omega)-Hydroxyarginine + 2 Oxygen + H+ <=> NADP+ + 2 Nitric oxide + 2 L-Citrulline + 2 H2O (R00111, EC 1.14.13.39). Catalysed by nitric-oxide synthase, brain: NOS1; nitric-oxide synthase, inducible: NOS2; nitric-oxide synthase, endothelial: NOS3.
- 4-Guanidinobutanoate <=> 4-Aminobutanoate. L-Arginine + 4-Aminobutanoate <=> L-Ornithine + 4-Guanidinobutanoate (R01989, EC 2.1.4.1). Catalysed by glycine amidinotransferase: GATM.
- 4-Aminobutanoate <=> Homocarnosine. ATP + L-Histidine + 4-Aminobutanoate <=> ADP + Orthophosphate + Homocarnosine (R01991, EC 6.3.2.11). Catalysed by carnosine synthase: CARNS1.
- 4-Aminobutanoate <=> Homocarnosine. Homocarnosine + H2O <=> 4-Aminobutanoate + L-Histidine (R01992, EC 3.4.13.18). Catalysed by cytosolic nonspecific dipeptidase: CNDP2.
- 4-Guanidinobutanoate <=> 4-Aminobutanoate. 4-Guanidinobutanoate + H2O <=> 4-Aminobutanoate + Urea (R01990, EC 3.5.3.7). Catalysed by taurocyamine/4-guanidinobutanoate/3-guanidinopropanoate hydrolase: AGMAT (103059727).
- D-Arginine <=> 5-Guanidino-2-oxopentanoate. D-Arginine + H2O + Oxygen <=> 5-Guanidino-2-oxopentanoate + Ammonia + Hydrogen peroxide (R02923, EC 1.4.3.3). Catalysed by D-amino-acid oxidase: DAO.
- L-Citrulline <=> L-Arginine. 2 L-Arginine + 4 Oxygen + 3 NADPH + 3 H+ <=> 2 Nitric oxide + 2 L-Citrulline + 3 NADP+ + 4 H2O (R00557, EC 1.14.13.39). Catalysed by nitric-oxide synthase, brain: NOS1; nitric-oxide synthase, inducible: NOS2; nitric-oxide synthase, endothelial: NOS3.
- Pyridoxal phosphate <=> Pyridoxamine phosphate. Pyridoxamine phosphate + H2O + Oxygen <=> Pyridoxal phosphate + Ammonia + Hydrogen peroxide (R00277, EC 1.4.3.5). Catalysed by pyridoxamine 5'-phosphate oxidase: PNPO.
- Pyridoxamine phosphate <=> Pyridoxamine. ATP + Pyridoxamine <=> ADP + Pyridoxamine phosphate (R02493, EC 2.7.1.35). Catalysed by pyridoxine kinase: PDXK.
- Pyridoxamine phosphate <=> Pyridoxamine. Pyridoxamine + Orthophosphate <=> Pyridoxamine phosphate + H2O (R02494, EC 3.1.3.74). Catalysed by pyridoxal phosphate phosphatase PHOSPHO2: PHOSPHO2.
- D-Gluconic acid <=> D-Glucono-1,5-lactone. D-Glucono-1,5-lactone + H2O <=> D-Gluconic acid (R01519, EC 3.1.1.17). Catalysed by gluconolactonase: RGN.
- D-Gluconic acid <=> 6-Phospho-D-gluconate. ATP + D-Gluconic acid <=> ADP + 6-Phospho-D-gluconate (R01737, EC 2.7.1.12). Catalysed by gluconokinase: IDNK (103061581).
- Tryptamine <=> Indole-3-acetaldehyde. Tryptamine + H2O + Oxygen <=> Indole-3-acetaldehyde + Ammonia + Hydrogen peroxide (R02173, EC 1.4.3.22, 1.4.3.4). Catalysed by monoamine oxidase: 103050194, 103061946; diamine oxidase: AOC1 (103060423).
- Pregnenolone <=> 3beta-Hydroxypregn-5-en-20-one sulfate. Pregnenolone + Sulfate <=> 3beta-Hydroxypregn-5-en-20-one sulfate + H2O (R08942, EC 3.1.6.2). Catalysed by steryl-sulfatase: STS.
- Pregnenolone <=> 3beta-Hydroxypregn-5-en-20-one sulfate. Pregnenolone + 3'-Phosphoadenylyl sulfate <=> 3beta-Hydroxypregn-5-en-20-one sulfate + Adenosine 3',5'-bisphosphate (R08978, EC 2.8.2.2). Catalysed by alcohol sulfotransferase: 103055981, SULT2B1, SULT2A1.
- 17alpha-Hydroxyprogesterone <=> Androstenedione. 17alpha-Hydroxyprogesterone + [Reduced NADPH---hemoprotein reductase] + Oxygen <=> Androstenedione + Acetate + [Oxidized NADPH---hemoprotein reductase] + H2O (R08518, EC 1.14.14.32). Catalysed by steroid 17alpha-monooxygenase / 17alpha-hydroxyprogesterone deacetylase: CYP17A1.
- Androstenedione <=> 11beta-Hydroxyandrost-4-ene-3,17-dione. 2 Reduced adrenal ferredoxin + Androstenedione + Oxygen + 2 H+ <=> 11beta-Hydroxyandrost-4-ene-3,17-dione + 2 Oxidized adrenal ferredoxin + H2O (R02725, EC 1.14.15.4). Catalysed by steroid 11beta-monooxygenase: 103058342.
- 11beta-Hydroxyandrost-4-ene-3,17-dione <=> Adrenosterone. 11beta-Hydroxyandrost-4-ene-3,17-dione + NADP+ <=> Adrenosterone + NADPH + H+ (R04758, EC 1.1.1.146). Catalysed by corticosteroid 11-beta-dehydrogenase isozyme 1: 103052790, HSD11B1.
- Androstenedione <=> 5alpha-Androstane-3,17-dione. 5alpha-Androstane-3,17-dione + NADP+ <=> Androstenedione + NADPH + H+ (R10242, EC 1.3.1.22). Catalysed by 3-oxo-5-alpha-steroid 4-dehydrogenase 1: SRD5A1; 3-oxo-5-alpha-steroid 4-dehydrogenase 2: SRD5A2; 3-oxo-5-alpha-steroid 4-dehydrogenase 3 / polyprenol reductase: SRD5A3.
- 5alpha-Androstane-3,17-dione <=> Dihydrotestosterone. 5alpha-Androstane-3,17-dione + NADPH + H+ <=> Dihydrotestosterone + NADP+ (R13220, EC 1.1.1.64). Catalysed by testosterone 17beta-dehydrogenase (NADP+): HSD17B3.
- Androsterone <=> 5alpha-Androstane-3,17-dione. Androsterone + NAD+ <=> 5alpha-Androstane-3,17-dione + NADH + H+ (R02476, EC 1.1.1.239, 1.1.1.-). Catalysed by 17beta-estradiol 17-dehydrogenase / all-trans-retinol dehydrogenase (NAD+) / 3alpha(17beta)-hydroxysteroid dehydrogenase (NAD+): 103063622; 11-cis-retinol dehydrogenase / 3alpha-hydroxysteroid dehydrogenase: RDH5; retinol dehydrogenase / 3alpha-hydroxysteroid dehydrogenase: DHRS9.
- Androsterone <=> Androsterone glucuronide. Androsterone + UDP-glucuronate <=> Androsterone glucuronide + UDP (R02478, EC 2.4.1.17). Catalysed by glucuronosyltransferase: UGT2A2, 103068173.
- Progesterone <=> 5beta-Pregnane-3,20-dione. 5beta-Pregnane-3,20-dione + Acceptor <=> Progesterone + Reduced acceptor (R02215, EC 1.3.99.6). Catalysed by 3-oxo-5-beta-steroid 4-dehydrogenase: AKR1D1.
- Progesterone <=> 11beta-Hydroxyprogesterone. Progesterone + 2 Reduced ferredoxin + Oxygen + 2 H+ <=> 11beta-Hydroxyprogesterone + 2 Oxidized ferredoxin + H2O (R02218, EC 1.14.15.4). Catalysed by steroid 11beta-monooxygenase: 103058342.
- 11beta-Hydroxyprogesterone <=> Corticosterone. 11beta-Hydroxyprogesterone + [Reduced NADPH---hemoprotein reductase] + Oxygen <=> Corticosterone + [Oxidized NADPH---hemoprotein reductase] + H2O (R03849, EC 1.14.14.16). Catalysed by steroid 21-monooxygenase: CYP21A2.
- Progesterone <=> 5beta-Pregnane-3,20-dione. Progesterone + NADPH + H+ <=> 5beta-Pregnane-3,20-dione + NADP+ (R02219, EC 1.3.1.3). Catalysed by 3-oxo-5-beta-steroid 4-dehydrogenase: AKR1D1.
- Dehydroepiandrosterone <=> Dehydroepiandrosterone sulfate. Dehydroepiandrosterone sulfate + H2O <=> Dehydroepiandrosterone + Sulfate (R03404, EC 3.1.6.2). Catalysed by steryl-sulfatase: STS.
- Dehydroepiandrosterone <=> Dehydroepiandrosterone sulfate. 3'-Phosphoadenylyl sulfate + Dehydroepiandrosterone <=> Adenosine 3',5'-bisphosphate + Dehydroepiandrosterone sulfate (R03405, EC 2.8.2.2). Catalysed by alcohol sulfotransferase: 103055981, SULT2B1, SULT2A1.
- Estrone <=> Estradiol-17beta. Estradiol-17beta + NAD+ <=> Estrone + NADH + H+ (R02352, EC 1.1.1.62). Catalysed by 17beta-estradiol 17-dehydrogenase / very-long-chain 3-oxoacyl-CoA reductase: HSD17B12 (103049647); 17beta-estradiol 17-dehydrogenase / 3alpha(17beta)-hydroxysteroid dehydrogenase (NAD+): HSD17B2; 17beta-estradiol 17-dehydrogenase / all-trans-retinol dehydrogenase (NAD+) / 3alpha(17beta)-hydroxysteroid dehydrogenase (NAD+): 103063622; 17beta-estradiol 17-dehydrogenase / 3beta-hydroxysteroid 3-dehydrogenase: HSD17B7.
- Estradiol-17beta <=> 19-Oxotestosterone. 19-Oxotestosterone + Oxygen + [Reduced NADPH---hemoprotein reductase] <=> Estradiol-17beta + Formate + [Oxidized NADPH---hemoprotein reductase] + H2O (R03087, EC 1.14.14.14). Catalysed by aromatase: CYP19A1.
- 19-Oxotestosterone <=> 19-Hydroxytestosterone. 19-Hydroxytestosterone + [Reduced NADPH---hemoprotein reductase] + Oxygen <=> 19-Oxotestosterone + [Oxidized NADPH---hemoprotein reductase] + 2 H2O (R04761, EC 1.14.14.14). Catalysed by aromatase: CYP19A1.
- 19-Hydroxytestosterone <=> Testosterone. Testosterone + [Reduced NADPH---hemoprotein reductase] + Oxygen <=> 19-Hydroxytestosterone + [Oxidized NADPH---hemoprotein reductase] + H2O (R02501, EC 1.14.14.14). Catalysed by aromatase: CYP19A1.
- Testosterone <=> Androstenediol. Testosterone + H+ + NADH <=> Androstenediol + NAD+ (R02499, EC 1.1.1.145, 5.3.3.1). Catalysed by 3beta-hydroxy-Delta5-steroid dehydrogenase / steroid Delta-isomerase: 103067418.
- Estriol <=> 16alpha-Hydroxyestrone. Estriol + NAD+ <=> 16alpha-Hydroxyestrone + NADH + H+ (R04681, EC 1.1.1.62). Catalysed by 17beta-estradiol 17-dehydrogenase / very-long-chain 3-oxoacyl-CoA reductase: HSD17B12; 17beta-estradiol 17-dehydrogenase / 3alpha(17beta)-hydroxysteroid dehydrogenase (NAD+): HSD17B2; 17beta-estradiol 17-dehydrogenase / all-trans-retinol dehydrogenase (NAD+) / 3alpha(17beta)-hydroxysteroid dehydrogenase (NAD+): 103063622; 17beta-estradiol 17-dehydrogenase / 3beta-hydroxysteroid 3-dehydrogenase: HSD17B7.
- Estriol <=> 16alpha-Hydroxyestrone. Estriol + NADP+ <=> 16alpha-Hydroxyestrone + NADPH + H+ (R04682, EC 1.1.1.62). Catalysed by 17beta-estradiol 17-dehydrogenase / very-long-chain 3-oxoacyl-CoA reductase: HSD17B12; 17beta-estradiol 17-dehydrogenase / 3alpha(17beta)-hydroxysteroid dehydrogenase (NAD+): HSD17B2; 17beta-estradiol 17-dehydrogenase / all-trans-retinol dehydrogenase (NAD+) / 3alpha(17beta)-hydroxysteroid dehydrogenase (NAD+): 103063622; 17beta-estradiol 17-dehydrogenase / 3beta-hydroxysteroid 3-dehydrogenase: HSD17B7.
- Estrone <=> Estradiol-17beta. Estradiol-17beta + NADP+ <=> Estrone + NADPH + H+ (R02353, EC 1.1.1.62). Catalysed by 17beta-estradiol 17-dehydrogenase / very-long-chain 3-oxoacyl-CoA reductase: HSD17B12; 17beta-estradiol 17-dehydrogenase / 3alpha(17beta)-hydroxysteroid dehydrogenase (NAD+): HSD17B2; 17beta-estradiol 17-dehydrogenase / all-trans-retinol dehydrogenase (NAD+) / 3alpha(17beta)-hydroxysteroid dehydrogenase (NAD+): 103063622; 17beta-estradiol 17-dehydrogenase / 3beta-hydroxysteroid 3-dehydrogenase: HSD17B7.
- Estrone <=> 16alpha-Hydroxyestrone. Estrone + H+ + Oxygen + NADPH <=> 16alpha-Hydroxyestrone + NADP+ + H2O (R02356, EC 1.14.14.1). Catalysed by cytochrome P450 family 3 subfamily A: 103050164, 103050666.
- Thymine <=> Thymidine. Thymidine + Orthophosphate <=> Thymine + 2-Deoxy-D-ribose 1-phosphate (R01570, EC 2.4.2.4). Catalysed by thymidine phosphorylase: TYMP (103063918).
- Thymidine <=> dTMP. ATP + Thymidine <=> ADP + dTMP (R01567, EC 2.7.1.21). Catalysed by thymidine kinase: TK1 (103065078), TK2 (103065940).
- dTMP <=> dTDP. dTDP + H2O <=> dTMP + Orthophosphate (R02092, EC 3.6.1.5). Catalysed by apyrase: ENTPD3, ENTPD1, ENTPD8.
- dTDP <=> dTTP. dTTP + H2O <=> dTDP + Orthophosphate (R02095, EC 3.6.1.5). Catalysed by apyrase: ENTPD3, ENTPD1, ENTPD8.
- dTTP <=> dTMP. dTTP + H2O <=> dTMP + Diphosphate (R11323, EC 3.6.1.9). Catalysed by ectonucleotide pyrophosphatase/phosphodiesterase family member 1/3: ENPP1, ENPP3.
- Thymidine <=> dTMP. dTMP + H2O <=> Thymidine + Orthophosphate (R01569, EC 3.1.3.5, 3.1.3.89). Catalysed by 5'-nucleotidase: NT5C1A, NT5M, NT5C2, NT5C1B, NT5C; 5'-deoxynucleotidase: HDDC2; 5'-nucleotidase: NT5E.
- Thomsen-Friedenreich antigen <=> Sialyl T antigen. CMP-N-acetylneuraminate + Thomsen-Friedenreich antigen <=> CMP + Sialyl T antigen (R05913, EC 2.4.3.4). Catalysed by beta-galactoside alpha-2,3-sialyltransferase (sialyltransferase 4A): ST3GAL1 (103056646); beta-galactoside alpha-2,3-sialyltransferase (sialyltransferase 4B): ST3GAL2 (103061993).
- Sialyl T antigen <=> (Gal)1 (GalNAc)1 (Neu5Ac)2 (Ser/Thr)1. CMP-N-acetylneuraminate + Sialyl T antigen <=> CMP + G00027 (R05914, EC 2.4.3.3, 2.4.3.7). Catalysed by N-acetylgalactosaminide alpha-2,6-sialyltransferase (sialyltransferase 7C): ST6GALNAC3 (103052750); N-acetylgalactosaminide alpha-2,6-sialyltransferase (sialyltransferase 7D): ST6GALNAC4 (103063354); alpha-N-acetylgalactosaminide alpha-2,6-sialyltransferase (sialyltransferase 7A): ST6GALNAC1 (103049161); alpha-N-acetylgalactosaminide alpha-2,6-sialyltransferase (sialyltransferase 7B): ST6GALNAC2 (103048388).
- (GalNAc)1 (GlcNAc)1 (Ser/Thr)1 <=> (Gal)1 (GalNAc)1 (GlcNAc)1 (Ser/Thr)1. UDP-D-galactose + G00031 <=> UDP + G00032 (R07628, EC 2.4.1.-). Catalysed by beta-1,4-galactosyltransferase 5: B4GALT5.
- Biotin <=> Biotinyl-5'-AMP. ATP + Biotin <=> Diphosphate + Biotinyl-5'-AMP (R01074, EC 6.3.4.10, 6.3.4.11, 6.3.4.15, 6.3.4.9). Catalysed by biotin---protein ligase: HLCS (103067600).
- Biotinyl-5'-AMP <=> Holo-[carboxylase]. Biotinyl-5'-AMP + Apo-[carboxylase] <=> AMP + Holo-[carboxylase] (R05145, EC 6.3.4.10, 6.3.4.11, 6.3.4.15, 6.3.4.9). Catalysed by biotin---protein ligase: HLCS.
- HCO3- <=> CO2. HCO3- + H+ <=> CO2 + H2O (R10092, EC 4.2.1.1). Catalysed by carbonic anhydrase: 103053011, CA8 (103054802), CA12 (103057889), 103058870, 103061519, CA5A (103061795), CA6 (103064611), 103064932, CA14 (103065864), CA7 (103067132), CA9 (103068209); carbonic anhydrase 2: 103065165; carbonic anhydrase 4: 103054602, CA4 (103054833), 103055547.
- Starch <=> alpha-D-Glucose. Starch + H2O <=> D-Glucose + Starch (R01790, EC 3.2.1.3). Catalysed by maltase-glucoamylase: SI.
- Starch <=> Dextrin. Starch <=> Dextrin + Maltose (R02112, EC 3.2.1.1). Catalysed by alpha-amylase: 103058130, 103059250.
- Maltodextrin <=> Maltose. Maltodextrin + H2O <=> Maltose (R11262, EC 3.2.1.1). Catalysed by alpha-amylase: 103058130, 103059250.
- Maltose <=> D-Glucose. Maltose + H2O <=> 2 D-Glucose (R00028, EC 3.2.1.20). Catalysed by maltase-glucoamylase: SI; lysosomal alpha-glucosidase: 103061161, GAA; neutral alpha-glucosidase C: GANC.
- S-Adenosyl-L-homocysteine <=> S-Adenosyl-L-methionine. S-Adenosyl-L-methionine + Glycine <=> S-Adenosyl-L-homocysteine + Sarcosine (R00367, EC 2.1.1.20). Catalysed by glycine N-methyltransferase: GNMT (103067312).
- 6-Pyruvoyltetrahydropterin <=> 6-Lactoyl-5,6,7,8-tetrahydropterin. 6-Lactoyl-5,6,7,8-tetrahydropterin + NADP+ <=> 6-Pyruvoyltetrahydropterin + NADPH + H+ (R04285, EC 1.1.1.184, 1.1.1.21). Catalysed by aldehyde reductase: 103050065; carbonyl reductase 1: 103066276.
- 6-Lactoyl-5,6,7,8-tetrahydropterin <=> Tetrahydrobiopterin. Tetrahydrobiopterin + NADP+ <=> 6-Lactoyl-5,6,7,8-tetrahydropterin + NADPH + H+ (R01813, EC 1.1.1.153). Catalysed by sepiapterin reductase: SPR.
- Tetrahydrobiopterin <=> Dihydrobiopterin. Dihydrobiopterin + NADH + H+ <=> Tetrahydrobiopterin + NAD+ (R01793, EC 1.5.1.34). Catalysed by dihydropteridine reductase: QDPR (103051069).
- 7,8-Dihydrobiopterin <=> Sepiapterin. 7,8-Dihydrobiopterin + NADP+ <=> Sepiapterin + NADPH + H+ (R02975, EC 1.1.1.153, 1.1.1.184). Catalysed by sepiapterin reductase: SPR; carbonyl reductase 1: 103066276.
- Tetrahydrobiopterin <=> Dihydrobiopterin. Dihydrobiopterin + NADPH + H+ <=> Tetrahydrobiopterin + NADP+ (R01794, EC 1.5.1.34). Catalysed by dihydropteridine reductase: QDPR.
- Tetrahydrobiopterin <=> 4a-Hydroxytetrahydrobiopterin. L-Phenylalanine + Tetrahydrobiopterin + Oxygen <=> L-Tyrosine + 4a-Hydroxytetrahydrobiopterin (R07211, EC 1.14.16.1). Catalysed by phenylalanine-4-hydroxylase: PAH.
- 4a-Hydroxytetrahydrobiopterin <=> Dihydrobiopterin. 4a-Hydroxytetrahydrobiopterin <=> Dihydrobiopterin + H2O (R04734, EC 4.2.1.96). Catalysed by 4a-hydroxytetrahydrobiopterin dehydratase: PCBD2 (103057911), PCBD1 (103062639).
- Tetrahydrobiopterin <=> 4a-Hydroxytetrahydrobiopterin. L-Tyrosine + Tetrahydrobiopterin + Oxygen <=> 3,4-Dihydroxy-L-phenylalanine + 4a-Hydroxytetrahydrobiopterin (R07212, EC 1.14.16.2). Catalysed by tyrosine 3-monooxygenase: 103048677, TH.
- Tetrahydrobiopterin <=> 4a-Hydroxytetrahydrobiopterin. L-Tryptophan + Tetrahydrobiopterin + Oxygen <=> 5-Hydroxy-L-tryptophan + 4a-Hydroxytetrahydrobiopterin (R07213, EC 1.14.16.4). Catalysed by tryptophan 5-monooxygenase: TPH1, TPH2.
- Tetrahydrobiopterin <=> 6-(1'-Hydroxy-2'-oxopropyl)-tetrahydropterin. Tetrahydrobiopterin + NADP+ <=> 6-(1'-Hydroxy-2'-oxopropyl)-tetrahydropterin + NADPH + H+ (R11764, EC 1.1.1.21). Catalysed by aldehyde reductase: 103050065.
- 6-(1'-Hydroxy-2'-oxopropyl)-tetrahydropterin <=> 6-Pyruvoyltetrahydropterin. 6-(1'-Hydroxy-2'-oxopropyl)-tetrahydropterin + NADP+ <=> 6-Pyruvoyltetrahydropterin + NADPH + H+ (R11763, EC 1.1.1.153). Catalysed by sepiapterin reductase: SPR.
- Tetrahydrobiopterin <=> 7,8-Dihydrobiopterin. Tetrahydrobiopterin + NADP+ <=> 7,8-Dihydrobiopterin + NADPH + H+ (R11765, EC 1.5.1.3). Catalysed by dihydrofolate reductase: DHFR.
- Naringenin <=> Naringenin 7-O-beta-D-glucoside. Naringenin 7-O-beta-D-glucoside + H2O <=> Naringenin + beta-D-Glucose (R13081, EC 3.2.1.21). Catalysed by beta-glucosidase: 103053807; beta-glucosidase: 103049026.
- N-Acetylneuraminate <=> N-Acetyl-D-mannosamine. N-Acetylneuraminate <=> N-Acetyl-D-mannosamine + Pyruvate (R01811, EC 4.1.3.3). Catalysed by N-acetylneuraminate lyase: NPL (103051696).
- Tyramine <=> 4-Hydroxyphenylacetaldehyde. Tyramine + H2O + Oxygen <=> 4-Hydroxyphenylacetaldehyde + Ammonia + Hydrogen peroxide (R02382, EC 1.4.3.21, 1.4.3.4). Catalysed by monoamine oxidase: 103050194, 103061946; primary-amine oxidase: 103048487, 103048718, 103052671, 103057770, 103061474, 103064670, 103065944, 103065948.
- Very-long-chain acyl-CoA <=> Very-long-chain trans-2,3-dehydroacyl-CoA. Very-long-chain acyl-CoA + NADP+ <=> Very-long-chain trans-2,3-dehydroacyl-CoA + NADPH + H+ (R10828, EC 1.3.1.93). Catalysed by very-long-chain enoyl-CoA reductase: 103058993, TECR (103065171).
- 1,3-Diaminopropane <=> 3-Aminopropanal. 1,3-Diaminopropane + Oxygen + H2O <=> 3-Aminopropanal + Ammonia + Hydrogen peroxide (R03139, EC 1.4.3.21). Catalysed by primary-amine oxidase: 103048487, 103048718, 103052671, 103057770, 103061474, 103064670, 103065944, 103065948.
- (S)-4-Hydroxymandelonitrile <=> Dhurrin. Dhurrin + H2O <=> (S)-4-Hydroxymandelonitrile + beta-D-Glucose (R10035, EC 3.2.1.21). Catalysed by beta-glucosidase: 103053807; beta-glucosidase: 103049026.
- Sphinganine <=> Sphinganine 1-phosphate. ATP + Sphinganine <=> ADP + Sphinganine 1-phosphate (R02976, EC 2.7.1.91). Catalysed by sphingosine kinase: SPHK2, SPHK1.
- Sphinganine 1-phosphate <=> Ethanolamine phosphate. Sphinganine 1-phosphate <=> Ethanolamine phosphate + Hexadecanal (R02464, EC 4.1.2.27). Catalysed by sphinganine-1-phosphate aldolase: SGPL1.
- Ethanolamine phosphate <=> Acetaldehyde. Ethanolamine phosphate + H2O <=> Acetaldehyde + Ammonia + Orthophosphate (R00748, EC 4.2.3.2). Catalysed by ethanolamine-phosphate phospho-lyase: ETNPPL (103063776).
- Sphinganine <=> Dihydroceramide. Dihydroceramide + H2O <=> Fatty acid + Sphinganine (R06518, EC 3.5.1.23). Catalysed by dihydroceramidase: ACER3 (103049276); acid ceramidase: ASAH1; neutral ceramidase: 103060263.
- Sphinganine <=> Sphinganine 1-phosphate. Sphinganine 1-phosphate + H2O <=> Sphinganine + Orthophosphate (R06520, EC 3.1.3.4). Catalysed by phospholipid phosphatase: PLPP1, PLPP3, PLPP2, 103067987; sphingosine-1-phosphate phosphatase 1: SGPP1 (103050345); sphingosine-1-phosphate phosphotase 2: SGPP2 (103057174).
- Phytosphingosine <=> Phytoceramide. Phytoceramide + H2O <=> Fatty acid + Phytosphingosine (R06528, EC 3.5.1.23). Catalysed by acid ceramidase: ASAH1; neutral ceramidase: 103060263.
- N-Acylsphingosine <=> Ceramide 1-phosphate. ATP + N-Acylsphingosine <=> ADP + Ceramide 1-phosphate (R01495, EC 2.7.1.138). Catalysed by ceramide kinase: 103052975, CERK (103055107).
- N-Acylsphingosine <=> Sphingosine. Acyl-CoA + Sphingosine <=> CoA + N-Acylsphingosine (R01496, EC 2.3.1.291, 2.3.1.297, 2.3.1.298, 2.3.1.299). Catalysed by sphingoid base N-stearoyltransferase: CERS1; sphingoid base N-palmitoyltransferase: CERS5, CERS6; very-long-chain ceramide synthase: 103050368, CERS2; very-long-chain ceramide synthase / ultra-long-chain ceramide synthase: CERS3.
- Sphingosine <=> Psychosine. UDP-alpha-D-galactose + Sphingosine <=> UDP + Psychosine (R01928, EC 2.4.1.47). Catalysed by ceramide galactosyltransferase: UGT8.
